One subsystem of Stanieria-Cyanosphaera (paromita98/RECONSTRUCTION-OF-GENOME-SCALE-METABOLIC-MODEL), a genome-scale metabolic model of Stanieria cyanosphaera: 10 reactions and 1 gene.

1. alpha-D-Glucose 1-phosphate 1,6-phosphomutase, EC 5.4.2.2, 2.7.5.1
   Glucose-1-phosphate ⇌ D-glucose-6-phosphate  (cytosol)

2. D-Ribose 1,5-phosphomutase, EC 5.4.2.2, 2.7.5.1
   Ribose 1-phosphate ⇌ ribose-5-phosphate  (cytosol)

3. Maltose alpha-D-glucosylmutase, EC 5.4.99.16
   Maltose ⇌ TRHL  (cytosol)

4. Maltose alpha-D-glucosylmutase, EC 5.4.99.16
   alpha-Maltose ⇌ TRHL  (cytosol)

5. Maltose alpha-D-glucosylmutase, EC 5.4.99.16
   beta-Maltose ⇌ TRHL  (cytosol)

6. alpha-D-Hexose 1-phosphate 1,6-phosphomutase, EC 5.4.2.2, 2.7.5.1
   alpha-D-Hexose 1-phosphate ⇌ alpha-D-Hexose 6-phosphate  (cytosol)

7. 1,4-alpha-glucan branching enzyme (glycogen -> bglycogen), EC 2.4.1.18
   branching glycogen → Glycogen  (cytosol)
   Genes: NC_019748_1_2016893_2014635

8. 1,4-alpha-glucan branching enzyme, EC 2.4.1.18
   Amylose ⇌ Glycogen  (cytosol)
   Genes: NC_019748_1_2016893_2014635

9. alpha-D-glucose 1,6-phosphomutase, EC 5.4.2.2, 2.7.5.1
   Glucose-1-phosphate ⇌ beta-D-Glucose 6-phosphate  (cytosol)

10. D-Ribose 1,5-phosphomutase, EC 5.4.2.2, 2.7.5.1
   Ribose 1-phosphate ⇌ alpha-D-Ribose 5-phosphate  (cytosol)

Subsystem: glycogen biosynthesis III (from alpha-maltose 1-phosphate)